SRR9275479.asm1 (Gibbons-Lab/2021_microbiome_course_data): Pyrimidine metabolism
Organism: an organism or community that the file does not name
5 reactions and 4 genes.
The model file names no subsystems; reactions are grouped by the subsystem or pathway that their identifiers have in BiGG, VMH, KEGG or MetaCyc, so a group may be only a fragment of its pathway.

reaction | equation | compartment | EC | gene rule | PMID
DCMPDA: DCMP deaminase | DCMP + H2O + H+ -> DUMP + Ammonium | cytosol | 3.5.4.12 | k141_28_214 | -
DCTPD2: DCTP deaminase | CTP + H2O + H+ -> Ammonium + UTP | cytosol | 3.5.4.13 | k141_18_12 | -
RNTR4_2 | Reduced FMN + UTP -> DUTP + FMN C17H19N4O9P + H2O | cytosol | - | k141_21_15 | -
PYK5: Pyruvate kinase(5) | H+ + IDP + Phosphoenolpyruvate -> ITP + Pyruvate | cytosol | 2.7.1.40 | k141_15_138 | -
RNTR3_2 | CTP + Reduced FMN -> DCTP + FMN C17H19N4O9P + H2O | cytosol | - | k141_21_15 | -